Cardiolipin Biosynthesis CL(20:4(5Z,8Z,11Z,14Z)/20:4(5Z,8Z,11Z,14Z)/22:6(4Z,7Z,10Z,13Z,16Z,19Z)/18:0) (SMP0072149, PW073165)

Organism: Mus musculus
Category: Metabolic

Description:
Cardiolipin (CL) is an important component of the inner mitochondrial membrane where it constitutes about 20% of the total lipid composition. It is essential for the optimal function of numerous enzymes that are involved in mitochondrial energy metabolism (Wikipedia). Cardiolipin biosynthesis occurs mainly in the mitochondria, but there also exists an alternative synthesis route for CDP-diacylglycerol that takes place in the endoplasmic reticulum. This second route may supplement this pathway. All membrane-localized enzymes are coloured dark green in the image. First, dihydroxyacetone phosphate (or glycerone phosphate) from glycolysis is used by the cytosolic enzyme glycerol-3-phosphate dehydrogenase [NAD(+)] to synthesize sn-glycerol 3-phosphate. Second, the mitochondrial outer membrane enzyme glycerol-3-phosphate acyltransferase esterifies an acyl-group to the sn-1 position of sn-glycerol 3-phosphate to form 1-acyl-sn-glycerol 3-phosphate (lysophosphatidic acid or LPA). Third, the enzyme 1-acyl-sn-glycerol-3-phosphate acyltransferase converts LPA into phosphatidic acid (PA or 1,2-diacyl-sn-glycerol 3-phosphate) by esterifying an acyl-group to the sn-2 position of the glycerol backbone. PA is then transferred to the inner mitochondrial membrane to continue cardiolipin synthesis. Fourth, magnesium-dependent phosphatidate cytidylyltransferase catalyzes the conversion of PA into CDP-diacylglycerol. Fifth, CDP-diacylglycerol--glycerol-3-phosphate 3-phosphatidyltransferase synthesizes phosphatidylglycerophosphate (PGP). Sixth, phosphatidylglycerophosphatase and protein-tyrosine phosphatase dephosphorylates PGP to form phosphatidylglycerol (PG). Last, cardiolipin synthase catalyzes the synthesis of cardiolipin by transferring a phosphatidyl group from a second CDP-diacylglycerol to PG. It requires a divalent metal cation cofactor.

Proteins:
Glycerol-3-phosphate acyltransferase 1, mitochondrial (Gpam, Q61586); Phosphatidylglycerophosphatase and protein-tyrosine phosphatase 1 (Ptpmt1, Q66GT5); CDP-diacylglycerol--glycerol-3-phosphate 3-phosphatidyltransferase, mitochondrial (Pgs1, Q8BHF7); Phosphatidate cytidylyltransferase 2 (Cds2, Q99L43); 1-acyl-sn-glycerol-3-phosphate acyltransferase epsilon (Agpat5, Q9D1E8); Cardiolipin synthase (CMP-forming) (Crls1, Q80ZM8); Glycerol-3-phosphate dehydrogenase [NAD(+)], cytoplasmic (Gpd1, P13707)

Metabolites:
Arachidonyl-CoA; CDP-DG(20:4(5Z,8Z,11Z,14Z)/20:4(5Z,8Z,11Z,14Z)); CDP-DG(22:6(4Z,7Z,10Z,13Z,16Z,19Z)/18:0); CL(20:4(5Z,8Z,11Z,14Z)/20:4(5Z,8Z,11Z,14Z)/22:6(4Z,7Z,10Z,13Z,16Z,19Z)/18:0); Coenzyme A; Cytidine monophosphate; Cytidine triphosphate; Dihydroxyacetone phosphate; Glycerol 3-phosphate; Hydrogen Ion; LPA(20:4(5Z,8Z,11Z,14Z)/0:0); NAD; NADH; PA(20:4(5Z,8Z,11Z,14Z)/20:4(5Z,8Z,11Z,14Z)); PG(20:4(5Z,8Z,11Z,14Z)/20:4(5Z,8Z,11Z,14Z)); PGP(20:4(5Z,8Z,11Z,14Z)/20:4(5Z,8Z,11Z,14Z)); Phosphate; Pyrophosphate; Water

Reactions:
1. NADH + Dihydroxyacetone phosphate + Hydrogen Ion => NAD + Glycerol 3-phosphate; enzyme: Glycerol-3-phosphate dehydrogenase [NAD(+)], cytoplasmic (Gpd1)
2. Arachidonyl-CoA + Glycerol 3-phosphate => Coenzyme A + LPA(20:4(5Z,8Z,11Z,14Z)/0:0); enzyme: Glycerol-3-phosphate acyltransferase 1, mitochondrial (Gpam)
3. LPA(20:4(5Z,8Z,11Z,14Z)/0:0) + Arachidonyl-CoA => Coenzyme A + PA(20:4(5Z,8Z,11Z,14Z)/20:4(5Z,8Z,11Z,14Z)); enzyme: 1-acyl-sn-glycerol-3-phosphate acyltransferase epsilon (Agpat5)
4. Transport: PA(20:4(5Z,8Z,11Z,14Z)/20:4(5Z,8Z,11Z,14Z)) [Mitochondrial Outer Membrane] => PA(20:4(5Z,8Z,11Z,14Z)/20:4(5Z,8Z,11Z,14Z)) [Mitochondrial Inner Membrane]
5. Cytidine triphosphate + PA(20:4(5Z,8Z,11Z,14Z)/20:4(5Z,8Z,11Z,14Z)) => Pyrophosphate + CDP-DG(20:4(5Z,8Z,11Z,14Z)/20:4(5Z,8Z,11Z,14Z)); enzyme: Phosphatidate cytidylyltransferase 2 (Cds2); EC 2.7.7.41
6. CDP-DG(20:4(5Z,8Z,11Z,14Z)/20:4(5Z,8Z,11Z,14Z)) + Glycerol 3-phosphate => Cytidine monophosphate + PGP(20:4(5Z,8Z,11Z,14Z)/20:4(5Z,8Z,11Z,14Z)); enzyme: CDP-diacylglycerol--glycerol-3-phosphate 3-phosphatidyltransferase, mitochondrial (Pgs1); EC 2.7.8.5
7. Water + PGP(20:4(5Z,8Z,11Z,14Z)/20:4(5Z,8Z,11Z,14Z)) => Phosphate + PG(20:4(5Z,8Z,11Z,14Z)/20:4(5Z,8Z,11Z,14Z)); enzyme: Phosphatidylglycerophosphatase and protein-tyrosine phosphatase 1 (Ptpmt1)
8. PG(20:4(5Z,8Z,11Z,14Z)/20:4(5Z,8Z,11Z,14Z)) + CDP-DG(22:6(4Z,7Z,10Z,13Z,16Z,19Z)/18:0) => Cytidine monophosphate + CL(20:4(5Z,8Z,11Z,14Z)/20:4(5Z,8Z,11Z,14Z)/22:6(4Z,7Z,10Z,13Z,16Z,19Z)/18:0); enzyme: Cardiolipin synthase (CMP-forming) (Crls1)

Linked pathways:
Glycolysis via Dihydroxyacetone phosphate